One subsystem of RA11 (SystemsBioinformatics/pub-data), a genome-scale metabolic model of Pseudomonas putida KT2440: 3 reactions and 3 genes.

1. pyrroline-5-carboxylate reductase;PCA reductase, EC 1.5.1.2
   (S)-1-pyrroline-5-carboxylate + NADH-P-OR-NOP + 2 H+ => NAD(P)+ + L-proline  (system)
   Genes: PP_5095

2. glutamate 5-kinase;gamma-glutamyl kinase, EC 2.7.2.11
   ATP + L-glutamate => ADP + gamma-L-glutamyl 5-phosphate  (system)
   Genes: PP_0691

3. glutamate-5-semialdehyde dehydrogenase;gamma-glutamyl phosphate reductase, EC 1.2.1.41
   gamma-L-glutamyl 5-phosphate + NADPH + H+ => L-glutamate-5-semialdehyde + NADP+ + phosphate  (system)
   Genes: PP_4811

Subsystem: L-proline biosynthesis I